One subsystem of Path2Models BMID000000142239, a genome-scale metabolic model of Prevotella dentalis (strain ATCC 49559 / DSM 3688 / JCM 13448 / NCTC 12043 / ES 2772): 17 reactions and 19 genes.
The model assigns no subsystems; reactions are grouped by the KEGG pathway of their KEGG reaction, so a group may be only a fragment of its pathway. Arrows are two-way because the pipeline did not curate directions.

- beta-D-fructofuranose 6-phosphate(2-) <-> alpha-D-glucose 6-phosphate(2-) in the intracellular. alpha-D-Glucose 6-phosphate ketol-isomerase (EC 5.3.1.9), encoded by Prede_1513.
- H(+) + alpha-D-glucose 6-phosphate(2-) + ADP <-> ATP + alpha-D-glucose in the intracellular. ATP:alpha-D-glucose 6-phosphotransferase (EC 2.7.1.1, 2.7.1.2), encoded by Prede_1313 or Prede_2046.
- H2O + D-glucoside <-> a primary alcohol + alpha-D-glucose in the intracellular. D-Glucoside glucohydrolase (EC 3.2.1.21), encoded by Prede_1835 or Prede_1842 or Prede_2177 or Prede_2178.
- maltose + H2O <-> 2 alpha-D-glucose in the intracellular. maltose glucohydrolase (EC 3.2.1.20), encoded by Prede_1113.
- H2O + alpha-D-glucose 6-phosphate(2-) <-> phosphate + alpha-D-glucose in the intracellular. alpha-D-Glucose 6-phosphate phosphohydrolase (EC 3.1.3.9), encoded by Prede_1313 or Prede_2046.
- H2O + UDP-D-glucose(2-) + 2 NAD(+) <-> 3 H(+) + 2 NADH(2-) + UDP-alpha-D-glucuronate(3-) in the intracellular. UDP-glucose:NAD+ 6-oxidoreductase (EC 1.1.1.22), encoded by Prede_1978.
- H2O + a pectin <-> methanol + Pectate in the intracellular. Pectin pectylhydrolase (EC 3.1.1.11), encoded by Prede_0900.
- H(+) + ADP + beta-D-fructofuranose 6-phosphate(2-) <-> beta-D-fructofuranose + ATP in the intracellular. ATP:D-fructose 6-phosphotransferase (EC 2.7.1.1, 2.7.1.4), encoded by Prede_0044 or Prede_1504.
- H2O + cellobiose <-> 2 beta-D-glucose in the intracellular. cellobiose glucohydrolase (EC 3.2.1.21), encoded by Prede_1835 or Prede_1842 or Prede_2177 or Prede_2178.
- H2O + Cellulose <-> beta-D-glucose + Cellulose in the intracellular. 1,4-beta-D-Glucan glucohydrolase (EC 3.2.1.21), encoded by Prede_1835 or Prede_1842 or Prede_2177 or Prede_2178.
- maltose <-> D-glucopyranose + linear maltodextrin in the intracellular. 1,4-alpha-D-Glucan:1,4-alpha-D-glucan 4-alpha-D-glycosyltransferase (EC 2.4.1.25), encoded by Prede_1113.
- linear maltodextrin <-> starch in the intracellular. 1,4-alpha-D-Glucan:1,4-alpha-D-glucan 6-alpha-D-(1,4-alpha-D-glucano)-transferase (EC 2.4.1.18), encoded by Prede_0676.
- starch <-> starch + H2O in the intracellular. 1,4-alpha-D-Glucan glucanohydrolase (EC 3.2.1.1), encoded by Prede_1123.
- linear maltodextrin + alpha-D-glucose 1-phosphate(2-) <-> starch + phosphate in the intracellular. 1,4-alpha-D-Glucan:orthophosphate alpha-D-glucosyltransferase (EC 2.4.1.1), encoded by Prede_0391.
- linear maltodextrin + ADP <-> ADP-D-glucose + linear maltodextrin in the intracellular. ADP-glucose:1,4-alpha-D-glucan 4-alpha-D-glucosyltransferase (EC 2.4.1.21), encoded by Prede_1526.
- H2O + 1,4-beta-D-Xylan <-> D-xylose + 1,4-beta-D-Xylan in the intracellular. D-xylose xylohydrolase (EC 3.2.1.37), encoded by Prede_1758.
- H2O + Levan <-> Levan in the intracellular. 2,6-beta-D-Fructan fructanohydrolase (EC 3.2.1.65), encoded by Prede_0046 or Prede_0047.

Genes: Prede_1513, Prede_1313, Prede_2046, Prede_1978, Prede_0900, Prede_0044, Prede_1504, Prede_1835, Prede_1842, Prede_2177, Prede_2178, Prede_1758, Prede_0676, Prede_1123, Prede_0391, Prede_1113, Prede_1526, Prede_0046, Prede_0047

Subsystem: Starch and sucrose metabolism